Exchange and demand reactions in Escherichia coli str. K-12 substr. W3110
Subsystem of Escherichia_coli_W3110_SEED_model (yw595/SEED), a genome-scale metabolic model of Escherichia coli str. K-12 substr. W3110. It holds 169 reactions.

Boundary reactions, extracellular, both ways: Urea; Thiamin; Deoxyinosine; Sorbitol; HYXN; L-Phenylalanine; Maltose; H2O; ala-L-glu-L; Deoxyuridine; Gly-Cys; D-glucose-6-phosphate; Myristic acid; GLUM; gly-pro-L; D-Serine; PAN; MOPS; Ursin; Cytidine; Thyminose; L-Glutamate; Gly-Phe; D-Ribose; ethanesulfonate; Sucrose; L-Aspartate; Xanthosine; Galactose; Ornithine; Melibiose; Gly-Tyr; Phosphate; Glycerol; Dulcose; D-Methionine; 5-Methylthio-D-ribose; L-Alanine; Fe2+; Aminoethanol; Mn2+; Guanosine; D-Mannose; L-Histidine; L-Serine; D-Mannitol; Citrate; H+; Arsenite; GABA; D-Glucarate; Xylose; L-Proline; gamma-butyrobetaine; Glycine; Cu2+; methanesulfonate; Cd2+; L-Arginine; Butyrate; Molybdate; Hg2+; Cbl; Isethionate; Ala-His; Spermidine; L-Idonate; Cyanate; D-Mucic acid; Cl-; Salicin; Adenosine; gly-glu-L; Maltohexaose; Deoxyguanosine; Formate; gly-asn-L; fe3; Allantoin; Nitrate; L-Glutamine; N-Acetyl-D-mannosamine; L-Cysteate; L-Rhamnose; (CH3)3N; Phenylpropanoate; L-Methionine S-oxide; Uridine; met-L-ala-L; Na+_Na; H2S2O3; L-Isoleucine; L-Tyrosine; Thymidine; Carnitine; Choline; Deoxycytidine; Vitamin B12r; Ca2+; D-Glucose; D-mannose-6-phosphate; gly-asp-L; (CH3)3NO; Glucuronate; Fumarate; L-Fucose 1-phosphate; L-Lactate; L-Methionine; Sulfate; Succinate; D-Alanine; D-Fructose; Amylotriose; Acetoacetate; Ferrichrome; Vitamin B12; L-Valine; 2-keto-3-deoxygluconate; L-Threonine; 4-Hydroxy-benzylalcohol; Nitrite; L-Tryptophan; 2-Oxoglutarate; NH3; L-Lysine; Cytosine; Gly-Met; Mg_Mg; ala-L-Thr-L; ocdca; Taurine; Zn2+; Gly-Leu; Co2+; Gly-Gln; Deoxyadenosine; L-Leucine; Ala-Leu; butanesulfonate; Nicotinamide ribonucleotide; D-Galactonate; O2; Palmitate; Cadaverine; CO2; Sulfoacetate; L-alanylglycine; K+; Arsenate; L-methionine R-oxide.
Boundary reactions, extracellular, both ways: D-Galacturonate; Glycerol-3-phosphate; LACT; BET; Glycolate; Fe(III)dicitrate; GLCN; ala-L-asp-L; TRHL; L-Malate; L-Arabinose; N-Acetyl-D-glucosamine; Putrescine; Inosine; Pb; Cys-Gly; Ala-Gln; hexanesulfonate.
Boundary reactions, cytosol, both ways: Biomass.